A KEGG organism pathway
Organism: Pyrgilauda ruficollis (rufous-necked snowfinch) (Eukaryotes > Animals > Birds > Passeriformes)
The steps and any description are KEGG's general ones. This genome's genes are matched to them by orthology.

Reaction sequence 1:
1) Oxaloacetate + Acetyl-CoA => Citrate. Citrate + CoA <=> Acetyl-CoA + H2O + Oxaloacetate (R00351, EC 2.3.3.1). Catalysed by citrate synthase: CS (121358953).
2) Citrate => Isocitrate. Citrate <=> cis-Aconitate + H2O (R01325, EC 4.2.1.3). Catalysed by aconitate hydratase: ACO2 (121361153), ACO1 (121363764). Then: Isocitrate <=> cis-Aconitate + H2O (R01900, EC 4.2.1.3). Catalysed by aconitate hydratase: ACO2, ACO1. Alternatively: Citrate <=> Isocitrate (R01324, EC 4.2.1.3). Catalysed by aconitate hydratase: ACO2, ACO1.
3) Isocitrate => 2-Oxoglutarate. Isocitrate + NADP+ <=> Oxalosuccinate + NADPH + H+ (R01899, EC 1.1.1.42). Catalysed by isocitrate dehydrogenase: IDH2 (121352229), IDH1 (121356450). Then: Oxalosuccinate <=> 2-Oxoglutarate + CO2 (R00268, EC 1.1.1.42). Catalysed by isocitrate dehydrogenase: IDH2, IDH1. Alternatively: Isocitrate + NADP+ <=> 2-Oxoglutarate + CO2 + NADPH + H+ (R00267, EC 1.1.1.42). Catalysed by isocitrate dehydrogenase: IDH2, IDH1. Alternatively: Isocitrate + NAD+ <=> 2-Oxoglutarate + CO2 + NADH + H+ (R00709, EC 1.1.1.41). Catalysed by isocitrate dehydrogenase (NAD+): IDH3B (121356934), IDH3A (121365480).

Further reactions:
3-Methyl-2-oxobutanoic acid <=> L-Valine. L-Valine + 2-Oxoglutarate <=> 3-Methyl-2-oxobutanoic acid + L-Glutamate (R01214, EC 2.6.1.42). Catalysed by branched-chain amino acid aminotransferase: BCAT1 (121362698).
(S)-3-Methyl-2-oxopentanoic acid <=> L-Isoleucine. L-Isoleucine + 2-Oxoglutarate <=> (S)-3-Methyl-2-oxopentanoic acid + L-Glutamate (R02199, EC 2.6.1.42). Catalysed by branched-chain amino acid aminotransferase: BCAT1.
N-Acetylornithine => L-Ornithine. N-Acetylornithine + H2O <=> Acetate + L-Ornithine (R00669, EC 3.5.1.14). Catalysed by aminoacylase: 121351117.
2-Oxoglutarate <=> L-Glutamate. L-Alanine + 2-Oxoglutarate <=> Pyruvate + L-Glutamate (R00258, EC 2.6.1.2). Catalysed by alanine transaminase: GPT2 (121348839).
Links 2-Oxoglutarate + L-Phenylalanine and L-Glutamate + Phenylpyruvate. L-Phenylalanine + 2-Oxoglutarate <=> Phenylpyruvate + L-Glutamate (R00694, EC 2.6.1.1). Catalysed by aspartate aminotransferase, cytoplasmic: GOT1 (121350223); aspartate aminotransferase, mitochondrial: GOT2 (121348815).
Links 2-Oxoglutarate + L-Tyrosine and L-Glutamate + 3-(4-Hydroxyphenyl)pyruvate. L-Tyrosine + 2-Oxoglutarate <=> 3-(4-Hydroxyphenyl)pyruvate + L-Glutamate (R00734, EC 2.6.1.1). Catalysed by aspartate aminotransferase, cytoplasmic: GOT1; aspartate aminotransferase, mitochondrial: GOT2.
2-Oxoglutarate => Succinyl-CoA. 2-Oxoglutarate + CoA + NAD+ <=> Succinyl-CoA + CO2 + NADH + H+ (R08549, EC 1.2.1.105). Catalysed by 2-oxoglutarate dehydrogenase E1 component: OGDHL (121357200), OGDH (121359215); dihydrolipoyl dehydrogenase: DLD (121357380); 2-oxoglutarate dehydrogenase E2 component (dihydrolipoamide succinyltransferase): DLST (121355963).
2-Oxoadipate => Glutaryl-CoA. 2-Oxoadipate + CoA + NAD+ <=> Glutaryl-CoA + CO2 + NADH + H+ (R01933, EC 1.2.1.-). Catalysed by dihydrolipoyl dehydrogenase: DLD; 2-oxoglutarate dehydrogenase E2 component (dihydrolipoamide succinyltransferase): DLST; 2-oxoadipate dehydrogenase E1 component: DHTKD1 (121362331).
2-Oxoadipate <=> L-2-Aminoadipate. L-2-Aminoadipate + 2-Oxoglutarate <=> 2-Oxoadipate + L-Glutamate (R01939, EC 2.6.1.39). Catalysed by kynurenine/2-aminoadipate aminotransferase: AADAT (121360257).
Pyruvate => Acetyl-CoA. Pyruvate + CoA + NAD+ <=> Acetyl-CoA + CO2 + NADH + H+ (R00209, EC 1.2.1.104). Catalysed by pyruvate dehydrogenase E1 component subunit alpha: PDHA1 (121356251); pyruvate dehydrogenase E1 component subunit beta: PDHB (121350751); dihydrolipoyl dehydrogenase: DLD; pyruvate dehydrogenase E2 component (dihydrolipoyllysine-residue acetyltransferase): DLAT (121355734).
3-Methyl-2-oxobutanoic acid => 2-Methylpropanoyl-CoA. 3-Methyl-2-oxobutanoic acid + CoA + NAD+ <=> 2-Methylpropanoyl-CoA + CO2 + NADH + H+ (R01210, EC 1.2.1.25). Catalysed by 2-oxoisovalerate dehydrogenase E1 component subunit beta: BCKDHB (121360523); dihydrolipoyl dehydrogenase: DLD; 2-oxoisovalerate dehydrogenase E2 component (dihydrolipoyl transacylase): DBT (121362109).
2-Oxobutanoate <=> (S)-2-Aminobutanoate. (S)-2-Aminobutanoate + 2-Oxoglutarate <=> 2-Oxobutanoate + L-Glutamate (R10991, EC 2.6.1.42). Catalysed by branched-chain amino acid aminotransferase: BCAT1.
2-Oxobutanoate <=> (S)-2-Aminobutanoate. L-Alanine + 2-Oxobutanoate <=> Pyruvate + (S)-2-Aminobutanoate (R10992, EC 2.6.1.44). Catalysed by alanine-glyoxylate transaminase / (R)-3-amino-2-methylpropionate-pyruvate transaminase: AGXT2 (121365751).
(S)-3-Methyl-2-oxopentanoic acid => (S)-2-Methylbutanoyl-CoA. (S)-3-Methyl-2-oxopentanoic acid + CoA + NAD+ <=> (S)-2-Methylbutanoyl-CoA + CO2 + NADH + H+ (R03171, EC 1.2.1.25). Catalysed by 2-oxoisovalerate dehydrogenase E1 component subunit beta: BCKDHB; dihydrolipoyl dehydrogenase: DLD; 2-oxoisovalerate dehydrogenase E2 component (dihydrolipoyl transacylase): DBT.
Oxaloacetate <=> L-Aspartate. L-Aspartate + 2-Oxoglutarate <=> Oxaloacetate + L-Glutamate (R00355, EC 2.6.1.1). Catalysed by aspartate aminotransferase, cytoplasmic: GOT1; aspartate aminotransferase, mitochondrial: GOT2.
4-Methyl-2-oxopentanoate <=> L-Leucine. L-Leucine + 2-Oxoglutarate <=> 4-Methyl-2-oxopentanoate + L-Glutamate (R01090, EC 2.6.1.42). Catalysed by branched-chain amino acid aminotransferase: BCAT1.
4-Methyl-2-oxopentanoate => 3-Methylbutanoyl-CoA. 4-Methyl-2-oxopentanoate + CoA + NAD+ <=> 3-Methylbutanoyl-CoA + CO2 + NADH + H+ (R01651, EC 1.2.1.25). Catalysed by 2-oxoisovalerate dehydrogenase E1 component subunit beta: BCKDHB; dihydrolipoyl dehydrogenase: DLD; 2-oxoisovalerate dehydrogenase E2 component (dihydrolipoyl transacylase): DBT.
L-Alanine <=> Pyruvate. L-Alanine + Glyoxylate <=> Pyruvate + Glycine (R00369, EC 2.6.1.44). Catalysed by alanine-glyoxylate transaminase / (R)-3-amino-2-methylpropionate-pyruvate transaminase: AGXT2; alanine-glyoxylate transaminase / serine-glyoxylate transaminase / serine-pyruvate transaminase: AGXT (121364070).
Links 2-Oxo-5-methylthiopentanoic acid and Homomethionine. 2-Oxo-5-methylthiopentanoic acid + L-Amino acid <=> Homomethionine + 2-Oxo acid (R08622, EC 2.6.1.-). Catalysed by branched-chain amino acid aminotransferase: BCAT1.
Links 2-Oxo-6-methylthiohexanoic acid and Dihomomethionine. 2-Oxo-6-methylthiohexanoic acid + L-Amino acid <=> Dihomomethionine + 2-Oxo acid (R08626, EC 2.6.1.-). Catalysed by branched-chain amino acid aminotransferase: BCAT1.

Name of this pathway: 2-Oxocarboxylic acid metabolism - Pyrgilauda ruficollis (rufous-necked snowfinch)
KEGG pathway pruf01210
Class: Pathway map

2-Oxocarboxylic acids, also called 2-oxo acids and alpha-keto acids, are the most elementary set of metabolites that includes pyruvate (2-oxopropanoate), 2-oxobutanoate, oxaloacetate (2-oxosuccinate) and 2-oxoglutarate. This diagram illustrates the architecture of chain extension and modification reaction modules for 2-oxocarboxylic acids. The chain extension module RM001 is a tricarboxylic pathway where acetyl-CoA derived carbon is used to extend the chain length by one. The chain modification modules RM002 (including RM032) and RM033, together with a reductive amination step (RC00006 or RC00036), generate basic and branched-chain amino acids, respectively. The modification module RM030 is used in the biosynthesis of glucosinolates, a class of plant secondary metabolites, for conversion to oxime followed by addition of thio-glucose moiety. Furthermore, the chain extension from 2-oxoadipate to 2-oxosuberate is followed by coenzyme B biosynthesis in methonogenic archaea.

Modules complete in this genome:
Lysine degradation, lysine => saccharopine => acetoacetyl-CoA (M00032)
Citrate cycle, first carbon oxidation, oxaloacetate => 2-oxoglutarate (M00010)
Pyruvate oxidation, pyruvate => acetyl-CoA (M00307)

Related pathways:
Citrate cycle (TCA cycle); Arginine biosynthesis; Alanine, aspartate and glutamate metabolism; Glycine, serine and threonine metabolism; Cysteine and methionine metabolism; Valine, leucine and isoleucine biosynthesis; Lysine degradation; Pyruvate metabolism; Propanoate metabolism
